Carotenoid biosynthesis in Corynebacterium durum F0235
Subsystem of 1035195.3 (emmamglass/ProbioticsAndWomensHealth), a genome-scale metabolic model of Corynebacterium durum F0235. It holds 10 reactions and 3 genes.
The model file names no subsystems; reactions are grouped by the subsystem or pathway that their identifiers have in BiGG, VMH, KEGG or MetaCyc, so a group may be only a fragment of its pathway.
Identifiers like cei:CEPID_06660 are KEGG genes, often of other species, which seem to stand in for this genome's matching genes.

1. RXN1F-148, EC 5.5.1.-, 5.5.1.19
   delta-Carotene -> alpha-Carotene  (cytosol)
   Genes: cei:CEPID_06660

2. Lycopene Beta-Cyclase, EC 5.5.1.19
   Lycopene -> gamma-Carotene  (cytosol)
   Genes: cei:CEPID_06660

3. RXN-8038, EC 5.5.1.-, 5.5.1.19
   Neurosporene -> beta-Zeacarotene  (cytosol)
   Genes: cei:CEPID_06660

4. Carotenoid Beta-End Group Lyase (Decyclizing), EC 5.5.1.19
   beta-Zeacarotene -> 7,8-Dihydro-beta-carotene  (cytosol)
   Genes: cei:CEPID_06660

5. Prephytoene-Diphosphate Synthase, EC 2.5.1.32, 2.5.1.99
   2 Geranylgeranyl diphosphate -> PPi + H+ + Prephytoene diphosphate  (cytosol)
   Genes: cmd:B841_05575

6. Prephytoene-Diphosphate Synthase, EC 2.5.1.32
   Prephytoene diphosphate <-> 15-cis-Phytoene + PPi + H+  (cytosol)
   Genes: cmd:B841_05575

7. PSase, EC 2.5.1.32
   Prephytoene diphosphate <-> Phytoene + PPi + H+  (cytosol)
   Genes: cmd:B841_05575

8. rxn07348, EC 1.14.99.-
   1'-Hydroxy-gamma-carotene -> Myxocoxanthin + 2 H+  (cytosol)
   Genes: mym:A176_006084

9. 1-hydroxy-1,2-dihydrolycopene:acceptor oxidoreductase, EC 1.3.99.27
   Rhodovibrin -> Hydroxyspirilloxanthin + 2 H+  (cytosol)
   Genes: mym:A176_006084

10. 1-hydroxy-1,2-dihydrolycopene:acceptor oxidoreductase, EC 1.3.99.27
   Chloroxanthin <-> Demethylspheroidene + 2 H+  (cytosol)
   Genes: mym:A176_006084

Genes: cei:CEPID_06660, cmd:B841_05575, mym:A176_006084